One subsystem of Phycisphaera-mikurensis (paromita98/RECONSTRUCTION-OF-GENOME-SCALE-METABOLIC-MODEL), a genome-scale metabolic model of Phycisphaera mikurensis: 3 reactions and 1 gene.

1. N6-(1,2-dicarboxyethyl)AMP AMP-lyase (fumarate-forming), EC 4.3.2.2
   Adenylosuccinate ⇌ AMP + Fumarate  (cytosol)
   KEGG R01083; MetaNetX MNXR95493

2. 1-(5'-Phosphoribosyl)-5-amino-4-(N-succinocarboxamide)-imidazole AMP-lyase, EC 4.3.2.2
   SAICAR ⇌ H+ + Fumarate + AICAR  (cytosol)
   MetaNetX MNXR95494

3. 1-(5-Phosphoribosyl)-5-amino-4-carboxyimidazole:L-aspartate ligase (ADP-forming), EC 6.3.2.6
   ATP + L-Aspartate + 5'-Phosphoribosyl-4-carboxy-5-aminoimidazole → H+ + ADP + Phosphate + SAICAR  (cytosol)
   Genes: NC_017080_1_2575784_2574819
   MetaNetX MNXR103158

Subsystem: inosine-5'-phosphate biosynthesis II